One subsystem of The Consensus Genome-Scale Metabolic Model of Yeast (hongzhonglu/digital_cell_course), a genome-scale metabolic model of Saccharomyces cerevisiae S288C: 26 reactions and 26 genes.

- ATP + L-arginine + tRNA(Arg) => AMP + Arg-tRNA(Arg) + diphosphate in the cytoplasm. arginyl-tRNA synthetase (EC 6.1.1.19), encoded by YDR341C.
- ATP + L-asparagine + tRNA(Asn) => AMP + Asn-tRNA(Asn) + diphosphate in the cytoplasm. Asparaginyl-tRNA synthetase (EC 6.1.1.22), encoded by DED81 [YHR019C]. PMID 9605503.
- ATP + L-aspartate + tRNA(Asp) => AMP + Asp-tRNA(Asp) + diphosphate in the cytoplasm. Aspartyl-tRNA synthetase (EC 6.1.1.12), encoded by DPS1 [YLL018C]. PMID 3902099.
- ATP + L-aspartate + tRNA(Asp) => AMP + Asp-tRNA(Asp) + diphosphate in the mitochondrion. Aspartyl-tRNA synthetase (EC 6.1.1.12), encoded by MSD1 [YPL104W]. PMID 2668951.
- ATP + L-cysteine + tRNA(Cys) => AMP + Cys-tRNA(Cys) + diphosphate in the cytoplasm. cysteinyl-tRNA synthetase (EC 6.1.1.16), encoded by CRS1 [YNL247W]. PMID 9523015.
- ATP + L-glutamine + tRNA(Gln) => AMP + diphosphate + Gln-tRNA(Gln) in the cytoplasm. glutaminyl-tRNA synthetase (EC 6.1.1.18), encoded by GLN4 [YOR168W]. PMID 2991203.
- ATP + L-glutamate + tRNA(Glu) => AMP + diphosphate + Glu-tRNA(Glu) in the cytoplasm. glutamyl-tRNA synthetase (EC 6.1.1.17), encoded by GUS1 [YGL245W].
- ATP + L-histidine + tRNA(His) => AMP + diphosphate + His-tRNA(His) in the cytoplasm. histidyl-tRNA synthetase (EC 6.1.1.21), encoded by HTS1 [YPR033C]. PMID 1459448.
- ATP + L-histidine + tRNA(His) => AMP + diphosphate + His-tRNA(His) in the mitochondrion. histidyl-tRNA synthetase (EC 6.1.1.21), encoded by HTS1 [YPR033C]. PMID 1459448.
- ATP + L-isoleucine + tRNA(Ile) => AMP + diphosphate + Ile-tRNA(Ile) in the cytoplasm. isoleucyl-tRNA synthetase (EC 6.1.1.5), encoded by ILS1 [YBL076C]. PMID 7619074.
- ATP + L-leucine + tRNA(Leu) => AMP + diphosphate + Leu-tRNA(Leu) in the cytoplasm. leucyl-tRNA synthetase (EC 6.1.1.4), encoded by CDC60 [YPL160W]. PMID 9742237.
- ATP + L-lysine + tRNA(Lys) => AMP + diphosphate + Lys-tRNA(Lys) in the cytoplasm. lysyl-tRNA synthetase (EC 6.1.1.6), encoded by KRS1 [YDR037W]. PMID 2903861.
- ATP + L-methionine + tRNA(Met) => AMP + diphosphate + Met-tRNA(Met) in the cytoplasm. methionyl-tRNA synthetase (EC 6.1.1.10), encoded by MES1 [YGR264C]. PMID 6304034.
- ATP + L-phenylalanine + tRNA(Phe) => AMP + diphosphate + Phe-tRNA(Phe) in the cytoplasm. phenylalanyl-tRNA synthetase (EC 6.1.1.20), encoded by FRS2 [YFL022C] and FRS1 [YLR060W]. PMID 3049607.
- ATP + L-proline + tRNA(Pro) => AMP + diphosphate + Pro-tRNA(Pro) in the cytoplasm. prolyl-tRNA synthetase (EC 6.1.1.15), encoded by YHR020W. model.S(601,719) curated (PR #222)
- ATP + L-serine + tRNA(Ser) => AMP + diphosphate + Ser-tRNA(Ser) in the cytoplasm. seryl-tRNA synthetase (EC 6.1.1.11), encoded by SES1 [YDR023W] or DIA4 [YHR011W]. PMID 3031581.
- ATP + L-threonine + tRNA(Thr) => AMP + diphosphate + Thr-tRNA(Thr) in the cytoplasm. threonyl-tRNA synthetase (EC 6.1.1.3), encoded by THS1 [YIL078W]. PMID 2995918.
- ATP + L-tryptophan + tRNA(Trp) => AMP + diphosphate + Trp-tRNA(Trp) in the cytoplasm. tryptophanyl-tRNA synthetase (EC 6.1.1.2), encoded by WRS1 [YOL097C]. PMID 9046085.
- ATP + L-tyrosine + tRNA(Tyr) => AMP + diphosphate + Tyr-tRNA(Tyr) in the mitochondrion. tyrosyl-tRNA synthetase (EC 6.1.1.1), encoded by MSY1 [YPL097W]. PMID 3315228.
- ATP + L-valine + tRNA(Val) => AMP + diphosphate + Val-tRNA(Val) in the cytoplasm. valyl-tRNA synthetase (EC 6.1.1.9), encoded by VAS1 [YGR094W]. PMID 3294828.
- ATP + L-valine + tRNA(Val) => AMP + diphosphate + Val-tRNA(Val) in the mitochondrion. valyl-tRNA synthetase (EC 6.1.1.9), encoded by VAS1 [YGR094W]. PMID 3294828.
- H2O + Glycyl-tRNA(Ala) <=> H+ + L-glycine + tRNA(Ala) in the cytoplasm. D-aminoacyl-tRNA deacylase (DTD) (EC 3.1.1.96) (D-tyrosyl-tRNA(Tyr) deacylase) (Gly-tRNA(Ala) deacylase) (EC 3.1.1.-), encoded by DTD1 [YDL219W]. added after new annotation (PR #142) | model.S(601,3584) curated (PR #222)
- ATP + L-glycine + tRNA(Gly) => AMP + diphosphate + Gly-tRNA(Gly) in the cytoplasm. glycyl-tRNA synthetase (EC 6.1.1.14), encoded by GRS1 [YBR121C] or GRS2 [YPR081C]. PMID 10874035.
- ATP + L-alanine + tRNA(Ala) => Ala-tRNA(Ala) + AMP + diphosphate in the cytoplasm. alanyl-tRNA synthetase (EC 6.1.1.7), encoded by ALA1 [YOR335C]. PMID 7761427.
- H2O + D-tyrosyl-tRNA(Tyr) <=> H+ + tRNA(Tyr) + D-tyrosine in the cytoplasm. D-aminoacyl-tRNA deacylase (DTD) (EC 3.1.1.96) (D-tyrosyl-tRNA(Tyr) deacylase) (Gly-tRNA(Ala) deacylase) (EC 3.1.1.-), encoded by DTD1 [YDL219W]. added after new annotation (PR #142)
- ATP + L-tyrosine + tRNA(Tyr) => AMP + diphosphate + Tyr-tRNA(Tyr) in the cytoplasm. tyrosyl-tRNA synthetase (EC 6.1.1.1), encoded by TYS1 [YGR185C]. PMID 8509419.

Genes: ALA1, YDR341C, DED81, DPS1, MSD1, CRS1, GLN4, GUS1, GRS1, GRS2, HTS1, ILS1, CDC60, KRS1, MES1, FRS2, FRS1, YHR020W, SES1, DIA4, THS1, WRS1, TYS1, MSY1, VAS1, DTD1

Subsystem: tRNA metabolism